octanoyl-[acyl-carrier protein] biosynthesis (mitochondria, yeast) in Mitsuokella multacida DSM 20544
Subsystem of Generated by homology with MetaCyc database (JunGeng/Microbiota-D3), a genome-scale metabolic model of Mitsuokella multacida DSM 20544. It holds 3 reactions and 3 genes.

reaction | equation | compartment | EC | gene rule | PMID
malonyl CoA-acyl carrier protein transacylase;[acyl-carrier-protein] S-malonyltransferase;[acp] S-malonyltransferase;malonyl-CoA:ACP transacylase;[acyl-carrier protein] S-malonyltransferase;malonyl CoA-acyl carrier protein transacylase, mitochondrial;malonyl-CoA:[acyl-carrier protein] S-malonyltransferase | Acyl carrier protein + malonyl-CoA => coenzyme A + Malonyl-acyl-carrierprotein- | system | 2.3.1.86, 2.3.1.85, 2.3.1.39 | fabD | -
acetoacetyl-[acp] reductase;acetoacyl-[acp] reductase;acetoacetyl-[acyl-carrier-protein]:NADPH+ oxidoreductase;acetoacetyl-[acyl-carrier protein] reductase;3-oxoacyl-[acyl-carrier-protein] reductase | Acetoacetyl-ACP + NADPH + H+ => Beta-3-hydroxybutyryl-ACPs + NADP+ | system | 2.3.1.86, 2.3.1.85, 1.1.1.100 | fabG | -
3-hydroxyacyl-ACP dehydratase, mitochondrial;(3R)-3-hydroxybutanoyl-[acyl-carrier-protein] dehydrase;(R)-3-hydroxybutanoyl-[acyl-carrier protein] hydro-lyase;(R)-3-hydroxybutanoyl-[acp] dehydratase;(3R)-3-hydroxybutanoyl-[acyl-carrier protein] dehydratase | Beta-3-hydroxybutyryl-ACPs => Crotonyl-ACPs + H2O | system | 2.3.1.86, 2.3.1.85, 4.2.1.59 | fabZ | -